Amino sugar and nucleotide sugar metabolism in Alteromonas macleodii
Subsystem of MIT1002_PriorityList_SEED_model (C-CoMP-STC/GEM-mit1002), a genome-scale metabolic model of Alteromonas macleodii. It holds 15 reactions and 14 genes.
The model file names no subsystems; reactions are grouped by the subsystem or pathway that their identifiers have in BiGG, VMH, KEGG or MetaCyc, so a group may be only a fragment of its pathway.

1. rxn07474, EC 2.6.1.87, 2.6.1.92
   L-Glutamate + UDP-L-Ara4O <=> 2-Oxoglutarate + UDP-L-Ara4N  (cytosol_0)
   Genes: MIT1002_01078

2. CDP-3,6-dideoxy-D-glucose 2-epimerase, EC 5.1.3.10
   CDPparatose <=> CDPtyvelose  (cytosol_0)
   Genes: MIT1002_00031

3. N acetylmuramate 6 phosphate hydro lyase N acetyl D glucosamine 6 phosphate forming, EC 4.2.1.126
   H2O + MurNAc 6-phosphate <=> H+ + D-Lactate + N-Acetyl-D-glucosamine 6-phosphate  (cytosol_0)
   Genes: MIT1002_00543

4. N-Acetyl-D-glucosamine-6-phosphate amidohydrolase, EC 3.5.1.25
   H2O + N-Acetyl-D-glucosamine 6-phosphate <=> Acetate + D-Glucosamine phosphate  (cytosol_0)
   Genes: MIT1002_00910

5. D-Glucosamine 1-phosphate 1,6-phosphomutase, EC 5.4.2.10
   D-Glucosamine1-phosphate <=> D-Glucosamine phosphate  (cytosol_0)
   Genes: MIT1002_01867

6. ATP D glucosamine 6 phosphotransferase, EC 2.7.1.1, 2.7.1.8
   ATP + GLUM => ADP + H+ + D-Glucosamine phosphate  (cytosol_0)
   Genes: MIT1002_00909

7. UDP-N-acetylmuramate:NADP+ oxidoreductase, EC 1.1.1.158, 1.3.1.98
   NADP + UDP-MurNAc <=> NADPH + H+ + UDP-N-acetylglucosamine enolpyruvate  (cytosol_0)
   Genes: MIT1002_03540

8. chitobiose N acetylglucosaminohydrolase, EC 3.2.1.52
   H2O + Chitobiose => 2 N-Acetyl-D-glucosamine  (cytosol_0)
   Genes: MIT1002_01643 or MIT1002_00540

9. Acetyl-CoA:D-glucosamine-1-phosphate N-acetyltransferase, EC 2.3.1.157
   Acetyl-CoA + D-Glucosamine1-phosphate => CoA + H+ + N-Acetyl-D-glucosamine1-phosphate  (cytosol_0)
   Genes: MIT1002_03899

10. UTP:N-acetyl-alpha-D-glucosamine-1-phosphate uridylyltransferase, EC 2.7.7.23
   UTP + N-Acetyl-D-glucosamine1-phosphate => PPi + UDP-N-acetylglucosamine  (cytosol_0)
   Genes: MIT1002_03899

11. UDP-N-acetyl-D-glucosamine 2-epimerase, EC 3.2.1.183, 5.1.3.14
   H2O + UDP-N-acetylglucosamine => UDP + N-Acetyl-D-mannosamine  (cytosol_0)
   Genes: MIT1002_00031

12. ATP:N-acyl-D-mannosamine 6-phosphotransferase, EC 2.7.1.60
   ATP + N-Acetyl-D-mannosamine => ADP + H+ + N-Acetylmannosamine 6-phosphate  (cytosol_0)
   Genes: MIT1002_03771

13. UDP-N-acetyl-D-glucosamine 4-epimerase, EC 5.1.3.2, 5.1.3.7
   UDP-N-acetylglucosamine <=> UDP-N-acetyl-D-galactosamine  (cytosol_0)
   Genes: MIT1002_04156 or MIT1002_03425

14. UDP-N-acetyl-D-glucosamine 2-epimerase, EC 5.1.3.14
   UDP-N-acetylglucosamine <=> UDP-N-acetyl-D-mannosamine  (cytosol_0)
   Genes: MIT1002_00031

15. Phosphoenolpyruvate UDP N acetyl D glucosamine 1 carboxyvinyl transferase, EC 2.5.1.7
   UDP-N-acetylglucosamine + Phosphoenolpyruvate => Phosphate + UDP-N-acetylglucosamine enolpyruvate  (cytosol_0)
   Genes: MIT1002_00840

Genes: MIT1002_01078, MIT1002_00031, MIT1002_04156, MIT1002_03425, MIT1002_00910, MIT1002_00543, MIT1002_03771, MIT1002_00909, MIT1002_03540, MIT1002_00840, MIT1002_01643, MIT1002_00540, MIT1002_03899, MIT1002_01867